ceramide and sphingolipid recycling and degradation (yeast) in Lachnobacterium bovis NK4B19
Subsystem of Lachnobacterium_bovis_NK4B19_[LacbovNK4B19_FD]-draft (thh32/MiMiC2), a genome-scale metabolic model of Lachnobacterium bovis NK4B19. It holds 33 reactions.

1. Butanoate:CoA ligase (AMP-forming), EC 6.2.1.3
   ATP + CoA + Butyrate -> PPi + H+ + AMP + Butyryl-CoA  (cytosol)

2. Palmitate:CoA ligase (AMP-forming), EC 6.2.1.3
   ATP + CoA + Palmitate -> PPi + H+ + AMP + Palmitoyl-CoA  (cytosol)

3. FACOAL140(ISO), EC 6.2.1.3
   ATP + CoA + fa1 -> PPi + AMP + fa1coa  (cytosol)

4. FACOAL150(anteiso), EC 6.2.1.3
   ATP + CoA + fa4 -> PPi + AMP + fa4coa  (cytosol)

5. FACOAL150(ISO), EC 6.2.1.3
   ATP + CoA + fa3 -> PPi + AMP + fa3coa  (cytosol)

6. FACOAL160(ISO), EC 6.2.1.3
   ATP + CoA + fa6 -> PPi + AMP + fa6coa  (cytosol)

7. FACOAL170(anteiso), EC 6.2.1.3
   ATP + CoA + fa12 -> PPi + AMP + fa12coa  (cytosol)

8. FACOAL170(ISO), EC 6.2.1.3
   ATP + CoA + fa11 -> PPi + AMP + fa11coa  (cytosol)

9. acyl-coenzyme A ligase, EC 6.2.1.3
   ATP + CoA + Myristic acid -> PPi + H+ + AMP + Myristoyl-CoA  (cytosol)

10. fatty-acid-CoA ligase (decanoate transport via vectoral Co-A coupling), EC 6.2.1.3
   ATP [cytosol] + CoA [cytosol] + H+ [extracellular space] + Decanoate [extracellular space] -> PPi [cytosol] + 2 H+ [cytosol] + AMP [cytosol] + Decanoyl-CoA [cytosol]

11. fatty-acid-CoA ligase (dodecanoate transport via vectoral Co-A coupling), EC 6.2.1.3
   ATP [cytosol] + CoA [cytosol] + H+ [extracellular space] + ddca [extracellular space] -> PPi [cytosol] + 2 H+ [cytosol] + AMP [cytosol] + Lauroyl-CoA [cytosol]

12. fatty-acid-CoA ligase (tetradecanoate transport via vectoral Co-A coupling), EC 6.2.1.3
   ATP [cytosol] + CoA [cytosol] + H+ [extracellular space] + Myristic acid [extracellular space] -> PPi [cytosol] + 2 H+ [cytosol] + AMP [cytosol] + Myristoyl-CoA [cytosol]

13. fatty-acid-CoA ligase (tetradecenoate transport via vectoral Co-A coupling), EC 6.2.1.3
   ATP [cytosol] + CoA [cytosol] + H+ [extracellular space] + tetradecenoate [extracellular space] -> PPi [cytosol] + H+ [cytosol] + AMP [cytosol] + Tetradecenoyl-CoA [cytosol]

14. fatty-acid-CoA ligase (hexadecanoate transport via vectoral Co-A coupling), EC 6.2.1.3
   ATP [cytosol] + CoA [cytosol] + H+ [extracellular space] + Palmitate [extracellular space] -> PPi [cytosol] + 2 H+ [cytosol] + AMP [cytosol] + Palmitoyl-CoA [cytosol]

15. fatty-acid-CoA ligase (hexadecenoate transport via vectoral Co-A coupling), EC 6.2.1.3
   ATP [cytosol] + CoA [cytosol] + H+ [extracellular space] + hexadecenoate [extracellular space] -> PPi [cytosol] + H+ [cytosol] + AMP [cytosol] + Hexadecenoyl-CoA [cytosol]

16. fatty-acid-CoA ligase (octadecanoate transport via vectoral Co-A coupling), EC 6.2.1.3
   ATP [cytosol] + CoA [cytosol] + H+ [extracellular space] + ocdca [extracellular space] -> PPi [cytosol] + 2 H+ [cytosol] + AMP [cytosol] + strcoa [cytosol]

17. fatty-acid-CoA ligase (octadecenoate transport via vectoral Co-A coupling), EC 6.2.1.3
   ATP [cytosol] + CoA [cytosol] + H+ [extracellular space] + octadecenoate [extracellular space] -> PPi [cytosol] + H+ [cytosol] + AMP [cytosol] + Octadecenoyl-CoA [cytosol]

18. fatty-acid-CoA ligase (hexanoate transport via vectoral Co-A coupling), EC 6.2.1.3
   ATP [cytosol] + CoA [cytosol] + H+ [extracellular space] + Hexanoate [extracellular space] -> PPi [cytosol] + 2 H+ [cytosol] + AMP [cytosol] + Hexanoyl-CoA [cytosol]

19. fatty-acid-CoA ligase (octanoate transport via vectoral Co-A coupling), EC 6.2.1.3
   ATP [cytosol] + CoA [cytosol] + H+ [extracellular space] + octanoate [extracellular space] -> PPi [cytosol] + 2 H+ [cytosol] + AMP [cytosol] + Octanoyl-CoA [cytosol]

20. octanoyl-CoA ligase, EC 6.2.1.3
   ATP + CoA + octanoate -> PPi + H+ + AMP + Octanoyl-CoA  (cytosol)

21. fatty-acid--CoA ligase (octadecynoate), EC 6.2.1.3
   ATP + CoA + octadecynoate -> PPi + AMP + Octadecynoyl-CoA  (cytosol)

22. acyl-coenzyme A ligase, EC 6.2.1.3
   ATP + CoA + ocdca -> PPi + H+ + AMP + strcoa  (cytosol)

23. acyl-coenzyme A ligase, EC 6.2.1.3
   ATP + CoA + ddca -> PPi + H+ + AMP + Lauroyl-CoA  (cytosol)

24. fatty-acid--CoA ligase (decanoate), peroxisomal, EC 6.2.1.3
   ATP + CoA + Decanoate -> PPi + H+ + AMP + Decanoyl-CoA  (cytosol)

25. fatty-acid--CoA ligase (Iso-C16:1), EC 6.2.1.3
   ATP + CoA + Fatty acid (Iso-C16:1) <-> PPi + H+ + AMP + Iso-C16:1 CoA  (cytosol)

26. fatty-acid--CoA ligase (anteiso-C17:1), EC 6.2.1.3
   ATP + CoA + Fatty acid (Anteiso-C17:1) <-> PPi + H+ + AMP + Anteiso-C17:1 CoA  (cytosol)

27. fatty-acid--CoA ligase (Iso-C17:1), EC 6.2.1.3
   ATP + CoA + Fatty acid (Iso-C17:1) <-> PPi + H+ + AMP + Iso-C17:1 CoA  (cytosol)

28. fatty-acid--CoA ligase (Iso-C14:0), EC 6.2.1.3
   ATP + CoA + fa1 -> PPi + AMP + Iso-C14:0 CoA  (cytosol)

29. fatty-acid--CoA ligase (anteiso-C15:0), EC 6.2.1.3
   ATP + CoA + fa4 -> PPi + AMP + Anteiso-C15:0 CoA  (cytosol)

30. fatty-acid--CoA ligase (Iso-C15:0), EC 6.2.1.3
   ATP + CoA + fa3 -> PPi + AMP + Iso-C15:0 CoA  (cytosol)

31. fatty-acid--CoA ligase (Iso-C16:0), EC 6.2.1.3
   ATP + CoA + fa6 -> PPi + AMP + Iso-C16:0 CoA  (cytosol)

32. fatty-acid--CoA ligase (Iso-C17:0), EC 6.2.1.3
   ATP + CoA + fa11 -> PPi + AMP + Iso-C17:0 CoA  (cytosol)

33. acyl coa transferase (c18:1(c9)), EC 6.2.1.3
   ATP + CoA + Oleate -> PPi + H+ + AMP + cis-octadec-9-enoyl-coa  (cytosol)